Pyrimidine catabolism in Klebsiella pneumoniae UHKPC27
Subsystem of AGORA2 Klebsiella pneumoniae UHKPC27, a genome-scale metabolic model of Klebsiella pneumoniae UHKPC27, version 2.01. It holds 18 reactions and 26 genes.
Reactions are grouped by the subsystem they have in other AGORA2 strains.

- 2-Deoxy-5-hydroxymethylcytidine-5-diphosphate + ATP ⇌ 2-Deoxy-5-hydroxymethylcytidine-5-triphosphate + ADP in the cytoplasm. ATP:2-deoxy-5-hydroxymethylcytidine-5-diphosphate phosphotransferase, encoded by WP_004144312.1.
- cytosine + H2O + H+ → Ammonium + uracil in the cytoplasm. Cytosine Deaminase (EC 3.5.4.1), encoded by HK58_RS18335 or HK58_RS17755 or WP_002920241.1 or HK58_RS15060 or WP_002894156.1 or WP_002912441.1.
- phosphate + Uridine ⇌ alpha-D-Ribose 1-phosphate + uracil in the cytoplasm. Pyrimidine-Nucleoside Phosphorylase (Uracil) (EC 2.4.2.2, 2.4.2.3), encoded by WP_002883419.1 or HK58_RS13655.
- dCTP + 2 H2O → dUMP + Ammonium + Diphosphate in the cytoplasm. dCTP aminohydrolase (dUMP-forming), encoded by HK58_RS01995 or WP_002912869.1.
- dUMP + H2O → Deoxyuridine + phosphate in the cytoplasm. 5-Nucleotidase (dUMP) (EC 3.1.3.5, 3.1.3.89), encoded by HK58_RS26450 or HK58_RS10625 or HK58_RS02945.
- 5,6-dihydrouracil + H2O → N-carbamoyl-beta-alaninate + H+ in the cytoplasm. Dihydropyrimidinase (5, 6-Dihydrouracil) (EC 3.5.2.2), encoded by HK58_RS21275 or HK58_RS23195 or HK58_RS02175.
- N-carbamoyl-beta-alaninate + H2O + 2 H+ → beta-alanine + CO2 + Ammonium in the cytoplasm. B-Ureidopropionase (EC 3.5.1.6), encoded by HK58_RS24445.
- 5,6-dihydrothymine + H2O → 3-Ureidoisobutyrate + H+ in the cytoplasm. Dihydropyrimidinase (Dihydrothymine) (EC 3.5.2.2), encoded by HK58_RS21275 or HK58_RS02175 or HK58_RS23195.
- 3-Ureidoisobutyrate + H2O + 2 H+ → D-3-Amino-isobutanoate + CO2 + Ammonium in the cytoplasm. Beta-Ureidopropionase (D-3-Amino-Isobutanoate Forming), encoded by HK58_RS24445.
- dUTP + H2O → dUMP + H+ + Diphosphate in the cytoplasm. DUTP Diphosphatase (EC 3.6.1.-, 3.6.1.23, 3.6.1.9), encoded by WP_004145270.1 or HK58_RS05500 or HK58_RS22800 or WP_004141974.1 or WP_004144532.1.
- 5-Methylcytosine + H2O + H+ → Ammonium + Thymine in the cytoplasm. 5-Methylcytosine aminohydrolase (EC 3.5.4.1), encoded by WP_002894156.1 or HK58_RS15060 or WP_002920241.1 or HK58_RS18335 or HK58_RS17755 or WP_002912441.1.
- phosphate + Thymidine ⇌ 2-Deoxy-D-ribose 1-phosphate + Thymine in the cytoplasm. Thymidine Phosphorylase (EC 2.4.2.2, 2.4.2.4), encoded by WP_002887787.1 or HK58_RS04000.
- H2O + UMP → phosphate + Uridine in the cytoplasm. 5-Nucleotidase (UMP) (EC 3.1.3.5), encoded by HK58_RS10625 or HK58_RS26450.
- dCMP + H2O → Deoxycytidine + phosphate in the cytoplasm. 5-Nucleotidase (dCMP) (EC 3.1.3.5, 3.1.3.89), encoded by HK58_RS26450 or HK58_RS10625.
- Deoxycytidine + H2O + H+ → Deoxyuridine + Ammonium in the cytoplasm. Deoxycytidine Deaminase (EC 3.5.4.5), encoded by HK58_RS01995 or WP_002912869.1 or HK58_RS26570.
- CMP + H2O → Cytidine + phosphate in the cytoplasm. 5-Nucleotidase (CMP) (EC 3.1.3.5, 3.1.3.91), encoded by HK58_RS10625 or HK58_RS26450.
- Cytidine + H2O + H+ → Ammonium + Uridine in the cytoplasm. Cytidine Deaminase (EC 3.5.4.5), encoded by WP_002912869.1 or HK58_RS01995 or HK58_RS26570.
- dTMP + H2O → phosphate + Thymidine in the cytoplasm. 5-Nucleotidase (dTMP) (EC 3.1.3.35, 3.1.3.5, 3.1.3.89), encoded by HK58_RS10625 or HK58_RS26450.